I49 (AGStecher/OMM12-Resource): 1,4-dichlorobenzene degradation
Organism: Limosilactobacillus reuteri
3 reactions and 1 gene.

- H+ + NADH + Maleylacetate → NAD + 3-Oxoadipate in the cytosol. 3-oxoadipate:NAD+ oxidoreductase (EC 1.3.1.32), encoded by QQR15551_1.
- H+ + NADPH + Maleylacetate → NADP + 3-Oxoadipate in the cytosol. 3-oxoadipate:NADP+ oxidoreductase (EC 1.3.1.32), encoded by QQR15551_1.
- H+ + NADH + 5-Methylmaleylacetate → NAD + 2-Methyl-3-oxoadipate in the cytosol. maleylacetate reductase (EC 1.3.1.32), encoded by QQR15551_1.